One subsystem of Lactobacillus plantarum strain SF2A35B (Tjmoutinho/Lactobacillus), a genome-scale metabolic model of Lactiplantibacillus plantarum: 105 reactions and 117 genes.
The model file names no subsystems; reactions are grouped by the subsystem or pathway that their identifiers have in BiGG, VMH, KEGG or MetaCyc, so a group may be only a fragment of its pathway.

reaction | equation | compartment | EC | gene rule | PMID
hydrogenase (ubiquinone-8: 2 protons) | 2 H+ [cytosol] + H2 [cytosol] + Ubiquinone-8 [cytosol] -> 2 H+ [extracellular] + Ubiquinol-8 [cytosol] | several | 1.18.99.1 | 1590_._174_._peg_._464 | -
L-methionine R-oxide transport via ABC system | H2O [cytosol] + ATP [cytosol] + L-methionine R-oxide [extracellular] -> ADP [cytosol] + Phosphate [cytosol] + H+ [cytosol] + L-methionine R-oxide [cytosol] | several | - | (1590_._174_._peg_._1028 or 1590_._174_._peg_._2579 or 1590_._174_._peg_._553) and (1590_._174_._peg_._1029 or 1590_._174_._peg_._2577 or 1590_._174_._peg_._552) | -
Lead (Pb+2) ABC transporter | H2O [cytosol] + ATP [cytosol] + Pb [cytosol] -> ADP [cytosol] + Phosphate [cytosol] + H+ [cytosol] + Pb [extracellular] | several | - | 1590_._174_._peg_._183 or 1590_._174_._peg_._1953 or 1590_._174_._peg_._2936 or 1590_._174_._peg_._3170 | -
glycine transport in/out via proton symport | Glycine [extracellular] + H+ [extracellular] <-> Glycine [cytosol] + H+ [cytosol] | several | 2.A.3.1.- | 1590_._174_._peg_._1481 or 1590_._174_._peg_._329 or 1590_._174_._peg_._610 | -
oligopeptide-transporting ATPase | H2O [cytosol] + ATP [cytosol] + L-alanylglycine [extracellular] -> ADP [cytosol] + Phosphate [cytosol] + H+ [cytosol] + L-alanylglycine [cytosol] | several | 3.6.3.23, 3.A.1.5.- | 1590_._174_._peg_._2632 or 1590_._174_._peg_._2630 or 1590_._174_._peg_._2631 or (1590_._174_._peg_._1257 or 1590_._174_._peg_._1258 or 1590_._174_._peg_._1360 or 1590_._174_._peg_._1704 or 1590_._174_._peg_._1725 or 1590_._174_._peg_._2201 or 1590_._174_._peg_._2202 or 1590_._174_._peg_._2451 or 1590_._174_._peg_._2628 or 1590_._174_._peg_._760) | -
Dipeptide transport via ABC system (ala-thr) | H2O [cytosol] + ATP [cytosol] + ala-L-Thr-L [extracellular] -> ADP [cytosol] + Phosphate [cytosol] + H+ [cytosol] + ala-L-Thr-L [cytosol] | several | 3.A.1.5.- | 1590_._174_._peg_._2632 or 1590_._174_._peg_._2630 or 1590_._174_._peg_._2631 or (1590_._174_._peg_._1257 or 1590_._174_._peg_._1258 or 1590_._174_._peg_._1360 or 1590_._174_._peg_._1704 or 1590_._174_._peg_._1725 or 1590_._174_._peg_._2201 or 1590_._174_._peg_._2202 or 1590_._174_._peg_._2451 or 1590_._174_._peg_._2628 or 1590_._174_._peg_._760) | -
Dipeptide transport via ABC system (ala-glu) | H2O [cytosol] + ATP [cytosol] + ala-L-glu-L [extracellular] -> ADP [cytosol] + Phosphate [cytosol] + H+ [cytosol] + ala-L-glu-L [cytosol] | several | 3.A.1.5.- | 1590_._174_._peg_._2632 or 1590_._174_._peg_._2630 or 1590_._174_._peg_._2631 or (1590_._174_._peg_._1257 or 1590_._174_._peg_._1258 or 1590_._174_._peg_._1360 or 1590_._174_._peg_._1704 or 1590_._174_._peg_._1725 or 1590_._174_._peg_._2201 or 1590_._174_._peg_._2202 or 1590_._174_._peg_._2451 or 1590_._174_._peg_._2628 or 1590_._174_._peg_._760) | -
salicin transport via PEP:Pyr PTS | Phosphoenolpyruvate [cytosol] + Salicin [extracellular] <-> Pyruvate [cytosol] + Salicin-6P [cytosol] | several | - | (1590_._174_._peg_._206 or 1590_._174_._peg_._2095 or 1590_._174_._peg_._962 or 1590_._174_._peg_._966) and (1590_._174_._peg_._206 or 1590_._174_._peg_._962 or 1590_._174_._peg_._966) and (1590_._174_._peg_._206 or 1590_._174_._peg_._962 or 1590_._174_._peg_._966) and 1590_._174_._peg_._1251 | -
D-glucosamine transport via PEP:Pyr PTS | Phosphoenolpyruvate [cytosol] + GLUM [extracellular] <-> Pyruvate [cytosol] + D-Glucosamine phosphate [cytosol] | several | - | 1590_._174_._peg_._1251 | -
D-fructose transport via PEP:Pyr PTS | Phosphoenolpyruvate [cytosol] + D-Fructose [extracellular] <-> Pyruvate [cytosol] + D-fructose-1-phosphate [cytosol] | several | - | 1590_._174_._peg_._1251 and 1590_._174_._peg_._2350 and 1590_._174_._peg_._2350 and 1590_._174_._peg_._2350 | -
mannitol transport via PEP:Pyr PTS | Phosphoenolpyruvate [cytosol] + D-Mannitol [extracellular] <-> Pyruvate [cytosol] + D-mannitol-1-phosphate [cytosol] | several | - | 1590_._174_._peg_._1217 and 1590_._174_._peg_._1219 and 1590_._174_._peg_._1219 and 1590_._174_._peg_._1251 | -
maltose transport via PEP:Pyr PTS | Phosphoenolpyruvate [cytosol] + Maltose [extracellular] <-> Pyruvate [cytosol] + maltose-6-phosphate [cytosol] | several | - | 1590_._174_._peg_._1251 | -
sucrose transport via PEP:Pyr PTS | Phosphoenolpyruvate [cytosol] + Sucrose [extracellular] <-> Pyruvate [cytosol] + 6-Phosphosucrose [cytosol] | several | - | 1590_._174_._peg_._1251 and 1590_._174_._peg_._2371 and 1590_._174_._peg_._2371 | -
Galactitol transport via PEP:Pyr PTS | Phosphoenolpyruvate [cytosol] + Dulcose [extracellular] <-> Pyruvate [cytosol] + Galactitol 1-phosphate [cytosol] | several | - | (1590_._174_._peg_._242 or 1590_._174_._peg_._945) and 1590_._174_._peg_._1251 and 1590_._174_._peg_._944 | -
N-Acetyl-D-glucosamine transport via PEP:Pyr PTS | Phosphoenolpyruvate [cytosol] + N-Acetyl-D-glucosamine [extracellular] <-> Pyruvate [cytosol] + N-Acetyl-D-glucosamine 6-phosphate [cytosol] | several | - | (1590_._174_._peg_._1889 or 1590_._174_._peg_._2743) and (1590_._174_._peg_._1889 or 1590_._174_._peg_._2743) and 1590_._174_._peg_._1251 | -
arbutin transport via PEP:Pyr PTS | Phosphoenolpyruvate [cytosol] + Ursin [extracellular] <-> Pyruvate [cytosol] + Arbutin-6P [cytosol] | several | - | (1590_._174_._peg_._206 or 1590_._174_._peg_._2095 or 1590_._174_._peg_._962 or 1590_._174_._peg_._966) and (1590_._174_._peg_._206 or 1590_._174_._peg_._962 or 1590_._174_._peg_._966) and (1590_._174_._peg_._206 or 1590_._174_._peg_._962 or 1590_._174_._peg_._966) and 1590_._174_._peg_._1251 | -
D-sorbitol transport via PEP:Pyr PTS | Phosphoenolpyruvate [cytosol] + Sorbitol [extracellular] <-> Pyruvate [cytosol] + Sorbitol 6-phosphate [cytosol] | several | - | 1590_._174_._peg_._1251 and 1590_._174_._peg_._1749 and 1590_._174_._peg_._1751 | -
D-mannose transport via PEP:Pyr PTS | Phosphoenolpyruvate [cytosol] + D-Mannose [extracellular] <-> Pyruvate [cytosol] + D-mannose-6-phosphate [cytosol] | several | - | 1590_._174_._peg_._1990 or ((1590_._174_._peg_._1988 or 1590_._174_._peg_._997 or 1590_._174_._peg_._998) and (1590_._174_._peg_._1988 or 1590_._174_._peg_._997 or 1590_._174_._peg_._998) and 1590_._174_._peg_._1251 and 1590_._174_._peg_._1989) | -
D-glucose transport via PEP:Pyr PTS | D-Glucose [extracellular] + Phosphoenolpyruvate [cytosol] <-> Pyruvate [cytosol] + D-glucose-6-phosphate [cytosol] | several | - | 1590_._174_._peg_._1251 | -
trehalose transport via PEP:Pyr PTS | Phosphoenolpyruvate [cytosol] + TRHL [extracellular] <-> Pyruvate [cytosol] + Trehalose 6-phosphate [cytosol] | several | - | (1590_._174_._peg_._1198 or 1590_._174_._peg_._1199 or 1590_._174_._peg_._1815) and (1590_._174_._peg_._1198 or 1590_._174_._peg_._1199 or 1590_._174_._peg_._1815) and 1590_._174_._peg_._1251 | -
cellobiose transport via PEP:Pyr PTS | Phosphoenolpyruvate [cytosol] + CELB [extracellular] <-> Pyruvate [cytosol] + cellobiose 6-phoshate [cytosol] | several | - | ((1590_._174_._peg_._1180 or 1590_._174_._peg_._1923 or 1590_._174_._peg_._2096 or 1590_._174_._peg_._2909 or 1590_._174_._peg_._2913 or 1590_._174_._peg_._3207 or 1590_._174_._peg_._3210 or 1590_._174_._peg_._430 or 1590_._174_._peg_._978) and (1590_._174_._peg_._2094 or 1590_._174_._peg_._789)) or (1590_._174_._peg_._1922 or 1590_._174_._peg_._2095 or 1590_._174_._peg_._790) | -
Cadmium-translocating P-type ATPase | H2O [cytosol] + ATP [cytosol] + Cd2+ [cytosol] -> ADP [cytosol] + Phosphate [cytosol] + H+ [cytosol] + Cd2+ [extracellular] | several | 3.6.3.3, 3.6.3.46, 3.A.3.-.- | 1590_._174_._peg_._183 or 1590_._174_._peg_._1953 or 1590_._174_._peg_._2936 or 1590_._174_._peg_._3170 | -
ATP phosphohydrolase (glycerol-3-phosphate-importing) | H2O [cytosol] + ATP [cytosol] + Glycerol-3-phosphate [extracellular] -> ADP [cytosol] + Phosphate [cytosol] + H+ [cytosol] + Glycerol-3-phosphate [cytosol] | several | 3.6.3.20, 7.6.2.j | 1590_._174_._peg_._2047 or 1590_._174_._peg_._2046 | -
H2Ot5 | H2O [cytosol] -> H2O [extracellular] | several | - | - | -
Na+/glutamate symport | L-Glutamate [extracellular] + Na+ [extracellular] <-> L-Glutamate [cytosol] + Na+ [cytosol] | several | - | 1590_._174_._peg_._1765 | -
oligopeptide-transporting ATPase | H2O [cytosol] + ATP [cytosol] + Cys-Gly [extracellular] -> ADP [cytosol] + Phosphate [cytosol] + H+ [cytosol] + Cys-Gly [cytosol] | several | 3.6.3.23, 3.A.1.5.- | 1590_._174_._peg_._2632 or 1590_._174_._peg_._2630 or 1590_._174_._peg_._2631 or (1590_._174_._peg_._1257 or 1590_._174_._peg_._1258 or 1590_._174_._peg_._1360 or 1590_._174_._peg_._1704 or 1590_._174_._peg_._1725 or 1590_._174_._peg_._2201 or 1590_._174_._peg_._2202 or 1590_._174_._peg_._2451 or 1590_._174_._peg_._2628 or 1590_._174_._peg_._760) | -
D-gluconate transport via proton symport, reversible | H+ [extracellular] + GLCN [extracellular] <-> H+ [cytosol] + GLCN [cytosol] | several | - | 1590_._174_._peg_._2617 or 1590_._174_._peg_._2618 | -
Ammonia transport via diffusion | NH3 [extracellular] <-> NH3 [cytosol] | several | - | 1590_._174_._peg_._2568 | -
iron (II) transport via ABC system | H2O [cytosol] + ATP [cytosol] + Fe2+ [extracellular] -> ADP [cytosol] + Phosphate [cytosol] + H+ [cytosol] + Fe2+ [cytosol] | several | - | 1590_._174_._peg_._2150 | -
oligopeptide-transporting ATPase | H2O [cytosol] + ATP [cytosol] + Gly-Met [extracellular] -> ADP [cytosol] + Phosphate [cytosol] + H+ [cytosol] + Gly-Met [cytosol] | several | 3.6.3.23, 3.A.1.5.- | 1590_._174_._peg_._2632 or 1590_._174_._peg_._2630 or 1590_._174_._peg_._2631 or (1590_._174_._peg_._1257 or 1590_._174_._peg_._1258 or 1590_._174_._peg_._1360 or 1590_._174_._peg_._1704 or 1590_._174_._peg_._1725 or 1590_._174_._peg_._2201 or 1590_._174_._peg_._2202 or 1590_._174_._peg_._2451 or 1590_._174_._peg_._2628 or 1590_._174_._peg_._760) | -
phosphate-transporting ATPase | H2O [cytosol] + ATP [cytosol] + Phosphate [extracellular] <-> ADP [cytosol] + 2 Phosphate [cytosol] + H+ [cytosol] | several | 3.6.3.27, 3.A.1.7.-, 7.3.2.1 | (1590_._174_._peg_._1392 or 1590_._174_._peg_._1393) and (1590_._174_._peg_._1396 or 1590_._174_._peg_._1406) and 1590_._174_._peg_._1394 and 1590_._174_._peg_._1395 | -
nonpolar-amino-acid-transporting ATPase | H2O [cytosol] + ATP [cytosol] + L-Methionine [extracellular] -> ADP [cytosol] + Phosphate [cytosol] + L-Methionine [cytosol] + H+ [cytosol] | several | 3.6.3.22 | (1590_._174_._peg_._1028 or 1590_._174_._peg_._2579 or 1590_._174_._peg_._553) and (1590_._174_._peg_._1029 or 1590_._174_._peg_._2577 or 1590_._174_._peg_._552) | -
cytochrome oxidase bo3 (ubiquinol-8: 2.5 protons) | 0.5 O2 [cytosol] + 2.5 H+ [cytosol] + Ubiquinol-8 [cytosol] -> H2O [cytosol] + 2.5 H+ [extracellular] + Ubiquinone-8 [cytosol] | several | - | 1590_._174_._peg_._463 and 1590_._174_._peg_._464 | -
Choline ABC transport | H2O [cytosol] + ATP [cytosol] + Choline sulfate [extracellular] -> ADP [cytosol] + Phosphate [cytosol] + H+ [cytosol] + Choline sulfate [cytosol] | several | - | 1590_._174_._peg_._2259 | -
zinc transport via ABC system | H2O [cytosol] + ATP [cytosol] + Zn2+ [extracellular] -> ADP [cytosol] + Phosphate [cytosol] + Zn2+ [cytosol] + H+ [cytosol] | several | 3.A.1.15.-, 7.2.2.s | 1590_._174_._peg_._3185 | -
choline transport via ABC system | H2O [cytosol] + ATP [cytosol] + Choline [extracellular] -> ADP [cytosol] + Phosphate [cytosol] + H+ [cytosol] + Choline [cytosol] | several | - | 1590_._174_._peg_._2259 | -
oligopeptide-transporting ATPase | H2O [cytosol] + ATP [cytosol] + ala-L-asp-L [extracellular] -> ADP [cytosol] + Phosphate [cytosol] + H+ [cytosol] + ala-L-asp-L [cytosol] | several | 3.6.3.23, 3.A.1.5.- | 1590_._174_._peg_._2632 or 1590_._174_._peg_._2630 or 1590_._174_._peg_._2631 or (1590_._174_._peg_._1257 or 1590_._174_._peg_._1258 or 1590_._174_._peg_._1360 or 1590_._174_._peg_._1704 or 1590_._174_._peg_._1725 or 1590_._174_._peg_._2201 or 1590_._174_._peg_._2202 or 1590_._174_._peg_._2451 or 1590_._174_._peg_._2628 or 1590_._174_._peg_._760) | -
Gly-Phe ABC transporters | H2O [cytosol] + ATP [cytosol] + Gly-Phe [extracellular] -> ADP [cytosol] + Phosphate [cytosol] + H+ [cytosol] + Gly-Phe [cytosol] | several | 3.A.1.5.- | 1590_._174_._peg_._2632 or 1590_._174_._peg_._2630 or 1590_._174_._peg_._2631 or (1590_._174_._peg_._1257 or 1590_._174_._peg_._1258 or 1590_._174_._peg_._1360 or 1590_._174_._peg_._1704 or 1590_._174_._peg_._1725 or 1590_._174_._peg_._2201 or 1590_._174_._peg_._2202 or 1590_._174_._peg_._2451 or 1590_._174_._peg_._2628 or 1590_._174_._peg_._760) | -
D-serine transport via proton symport | H+ [extracellular] + D-Serine [extracellular] <-> H+ [cytosol] + D-Serine [cytosol] | several | 2.A.3.1.- | 1590_._174_._peg_._1481 or 1590_._174_._peg_._329 or 1590_._174_._peg_._610 | -
SERt2 | L-Serine [extracellular] + H+ [extracellular] <-> L-Serine [cytosol] + H+ [cytosol] | several | 2.A.42.-.- | (1590_._174_._peg_._1481 or 1590_._174_._peg_._329 or 1590_._174_._peg_._610) or 1590_._174_._peg_._728 | -
D-xylose transport in via proton symport | H+ [extracellular] + Xylose [extracellular] <-> H+ [cytosol] + Xylose [cytosol] | several | - | 1590_._174_._peg_._2588 or 1590_._174_._peg_._85 | -
ferrichrome transport via ABC system | H2O [cytosol] + ATP [cytosol] + Ferrichrome [extracellular] -> ADP [cytosol] + Phosphate [cytosol] + H+ [cytosol] + Ferrichrome [cytosol] | several | - | 1590_._174_._peg_._2794 | -
D-methionine transport via ABC system | H2O [cytosol] + ATP [cytosol] + D-Methionine [extracellular] -> ADP [cytosol] + Phosphate [cytosol] + H+ [cytosol] + D-Methionine [cytosol] | several | 7.4.2.j | (1590_._174_._peg_._1028 or 1590_._174_._peg_._2579 or 1590_._174_._peg_._553) and (1590_._174_._peg_._1029 or 1590_._174_._peg_._2577 or 1590_._174_._peg_._552) | -
Butyro-betaine ABC transport | H2O [cytosol] + ATP [cytosol] + Butyro-betaine [extracellular] -> ADP [cytosol] + Phosphate [cytosol] + H+ [cytosol] + Butyro-betaine [cytosol] | several | - | (1590_._174_._peg_._2553 or 1590_._174_._peg_._3111) and (1590_._174_._peg_._2553 or 1590_._174_._peg_._3111) and 1590_._174_._peg_._2552 | -
Gly-Cys ABC transporters | H2O [cytosol] + ATP [cytosol] + Gly-Cys [extracellular] -> ADP [cytosol] + Phosphate [cytosol] + H+ [cytosol] + Gly-Cys [cytosol] | several | 3.A.1.5.- | 1590_._174_._peg_._2632 or 1590_._174_._peg_._2630 or 1590_._174_._peg_._2631 or (1590_._174_._peg_._1257 or 1590_._174_._peg_._1258 or 1590_._174_._peg_._1360 or 1590_._174_._peg_._1704 or 1590_._174_._peg_._1725 or 1590_._174_._peg_._2201 or 1590_._174_._peg_._2202 or 1590_._174_._peg_._2451 or 1590_._174_._peg_._2628 or 1590_._174_._peg_._760) | -
Xanthine ion-coupled transport | H+ [extracellular] + XAN [extracellular] <-> H+ [cytosol] + XAN [cytosol] | several | 2.A.40.-.- | 1590_._174_._peg_._1572 | -
oligopeptide-transporting ATPase | H2O [cytosol] + ATP [cytosol] + Gly-Gln [extracellular] -> ADP [cytosol] + Phosphate [cytosol] + H+ [cytosol] + Gly-Gln [cytosol] | several | 3.6.3.23, 3.A.1.5.- | 1590_._174_._peg_._2632 or 1590_._174_._peg_._2630 or 1590_._174_._peg_._2631 or (1590_._174_._peg_._1257 or 1590_._174_._peg_._1258 or 1590_._174_._peg_._1360 or 1590_._174_._peg_._1704 or 1590_._174_._peg_._1725 or 1590_._174_._peg_._2201 or 1590_._174_._peg_._2202 or 1590_._174_._peg_._2451 or 1590_._174_._peg_._2628 or 1590_._174_._peg_._760) | -
allantoin transport in via proton symport | H+ [extracellular] + Allantoin [extracellular] <-> H+ [cytosol] + Allantoin [cytosol] | several | - | 1590_._174_._peg_._175 | -
riboflavin transport in via proton symport | H+ [extracellular] + Riboflavin [extracellular] <-> H+ [cytosol] + Riboflavin [cytosol] | several | - | 1590_._174_._peg_._3139 | -
D-alanine transport via proton symport | H+ [extracellular] + D-Alanine [extracellular] <-> H+ [cytosol] + D-Alanine [cytosol] | several | 2.A.3.1.- | (1590_._174_._peg_._1481 or 1590_._174_._peg_._329 or 1590_._174_._peg_._610) or (1590_._174_._peg_._1481 or 1590_._174_._peg_._329 or 1590_._174_._peg_._610) | -
cytosine transport in via proton symport | H+ [extracellular] + Cytosine [extracellular] <-> H+ [cytosol] + Cytosine [cytosol] | several | - | 1590_._174_._peg_._175 | -
Na+/malate symporter | L-Malate [extracellular] + Na+ [extracellular] <-> L-Malate [cytosol] + Na+ [cytosol] | several | - | 1590_._174_._peg_._2489 or 1590_._174_._peg_._483 | -
Maltose permease MAL31 | H+ [extracellular] + L-Malate [extracellular] <-> H+ [cytosol] + L-Malate [cytosol] | several | 2.A.56.-.- | 1590_._174_._peg_._2489 or 1590_._174_._peg_._483 | -
Thiamine transporter | H+ [extracellular] + Thiamin [extracellular] <-> H+ [cytosol] + Thiamin [cytosol] | several | - | 1590_._174_._peg_._175 | -
L-lactate reversible transport via proton symport | H+ [extracellular] + L-Lactate [extracellular] <-> H+ [cytosol] + L-Lactate [cytosol] | several | - | 1590_._174_._peg_._613 | -
L-lysine reversible transport via proton symport | L-Lysine [extracellular] + H+ [extracellular] <-> L-Lysine [cytosol] + H+ [cytosol] | several | - | 1590_._174_._peg_._58 | -
Glycine betaine transport via ABC system | H2O [cytosol] + ATP [cytosol] + BET [extracellular] -> ADP [cytosol] + Phosphate [cytosol] + H+ [cytosol] + BET [cytosol] | several | 3.A.1.12.- | ((1590_._174_._peg_._2553 or 1590_._174_._peg_._3111) and (1590_._174_._peg_._2553 or 1590_._174_._peg_._3111) and 1590_._174_._peg_._2552) or 1590_._174_._peg_._2552 | -
Gly-Try ABC transporters | H2O [cytosol] + ATP [cytosol] + Gly-Tyr [extracellular] -> ADP [cytosol] + Phosphate [cytosol] + H+ [cytosol] + Gly-Tyr [cytosol] | several | 3.A.1.5.- | 1590_._174_._peg_._2632 or 1590_._174_._peg_._2630 or 1590_._174_._peg_._2631 or (1590_._174_._peg_._1257 or 1590_._174_._peg_._1258 or 1590_._174_._peg_._1360 or 1590_._174_._peg_._1704 or 1590_._174_._peg_._1725 or 1590_._174_._peg_._2201 or 1590_._174_._peg_._2202 or 1590_._174_._peg_._2451 or 1590_._174_._peg_._2628 or 1590_._174_._peg_._760) | -
ATP phosphohydrolase (ferric-ion-transporting) | H2O [cytosol] + ATP [cytosol] + fe3 [extracellular] -> ADP [cytosol] + Phosphate [cytosol] + H+ [cytosol] + fe3 [cytosol] | several | 3.6.3.30, 7.2.2.e | - | -
Proton sodium antiport | H+ [cytosol] + Na+ [extracellular] <-> H+ [extracellular] + Na+ [cytosol] | several | - | (1590_._174_._peg_._1772 or 1590_._174_._peg_._312 or 1590_._174_._peg_._934) or (1590_._174_._peg_._1600 or 1590_._174_._peg_._203 or 1590_._174_._peg_._2537 or 1590_._174_._peg_._2687) or (1590_._174_._peg_._1600 or 1590_._174_._peg_._203 or 1590_._174_._peg_._2537 or 1590_._174_._peg_._2687) | -
manganese transport in via proton symport | Mn2+ [extracellular] + H+ [extracellular] -> Mn2+ [cytosol] + H+ [cytosol] | several | 2.A.55.-.- | 1590_._174_._peg_._1188 or 1590_._174_._peg_._1908 or 1590_._174_._peg_._682 | -
cobalt transport in/out via permease (no H+) | Co2+ [cytosol] <-> Co2+ [extracellular] | several | - | 1590_._174_._peg_._2974 | -
arsenobetaine transport in via ABC system | H2O [cytosol] + ATP [cytosol] + ARSENOBETAINE [extracellular] -> ADP [cytosol] + Phosphate [cytosol] + H+ [cytosol] + ARSENOBETAINE [cytosol] | several | - | (1590_._174_._peg_._2553 or 1590_._174_._peg_._3111) and (1590_._174_._peg_._2553 or 1590_._174_._peg_._3111) and 1590_._174_._peg_._2552 | -
L-methionine S-oxide transport via ABC system | H2O [cytosol] + ATP [cytosol] + L-Methionine S-oxide [extracellular] -> ADP [cytosol] + Phosphate [cytosol] + H+ [cytosol] + L-Methionine S-oxide [cytosol] | several | - | (1590_._174_._peg_._1028 or 1590_._174_._peg_._2579 or 1590_._174_._peg_._553) and (1590_._174_._peg_._1029 or 1590_._174_._peg_._2577 or 1590_._174_._peg_._552) | -
Transport of a-ketoglutarate, extracellular | 2-Oxoglutarate [extracellular] + H+ [extracellular] <-> 2-Oxoglutarate [cytosol] + H+ [cytosol] | several | 2.A.1.6.- | 1590_._174_._peg_._2489 or 1590_._174_._peg_._483 | -
Mercury (Hg+2) ABC transporter | H2O [cytosol] + ATP [cytosol] + Hg2+ [cytosol] -> ADP [cytosol] + Phosphate [cytosol] + H+ [cytosol] + Hg2+ [extracellular] | several | - | 1590_._174_._peg_._183 or 1590_._174_._peg_._1953 or 1590_._174_._peg_._2936 or 1590_._174_._peg_._3170 | -
oligopeptide-transporting ATPase | H2O [cytosol] + ATP [cytosol] + Ala-Leu [extracellular] -> ADP [cytosol] + Phosphate [cytosol] + H+ [cytosol] + Ala-Leu [cytosol] | several | 3.6.3.23, 3.A.1.5.- | 1590_._174_._peg_._2632 or 1590_._174_._peg_._2630 or 1590_._174_._peg_._2631 or (1590_._174_._peg_._1257 or 1590_._174_._peg_._1258 or 1590_._174_._peg_._1360 or 1590_._174_._peg_._1704 or 1590_._174_._peg_._1725 or 1590_._174_._peg_._2201 or 1590_._174_._peg_._2202 or 1590_._174_._peg_._2451 or 1590_._174_._peg_._2628 or 1590_._174_._peg_._760) | -
oligopeptide-transporting ATPase | H2O [cytosol] + ATP [cytosol] + gly-asp-L [extracellular] -> ADP [cytosol] + Phosphate [cytosol] + H+ [cytosol] + gly-asp-L [cytosol] | several | 3.6.3.23 | 1590_._174_._peg_._2632 or 1590_._174_._peg_._2630 or 1590_._174_._peg_._2631 or (1590_._174_._peg_._1257 or 1590_._174_._peg_._1258 or 1590_._174_._peg_._1360 or 1590_._174_._peg_._1704 or 1590_._174_._peg_._1725 or 1590_._174_._peg_._2201 or 1590_._174_._peg_._2202 or 1590_._174_._peg_._2451 or 1590_._174_._peg_._2628 or 1590_._174_._peg_._760) | -
cytochrome oxidase bd (menaquinol-8: 2 protons) | 0.5 O2 [cytosol] + 2 H+ [cytosol] + Menaquinol 8 [cytosol] -> H2O [cytosol] + 2 H+ [extracellular] + Menaquinone 8 [cytosol] | several | - | 1590_._174_._peg_._464 or 1590_._174_._peg_._463 | -
monosaccharide-transporting ATPase | H2O [cytosol] + ATP [cytosol] + D-Ribose [extracellular] -> ADP [cytosol] + Phosphate [cytosol] + H+ [cytosol] + D-Ribose [cytosol] | several | 3.6.3.17 | 1590_._174_._peg_._1745 | -
Hypoxanthine ion-coupled transport | H+ [extracellular] + HYXN [extracellular] <-> H+ [cytosol] + HYXN [cytosol] | several | - | 1590_._174_._peg_._1570 or 1590_._174_._peg_._905 | -
Crotono-betaine ABC transport | H2O [cytosol] + ATP [cytosol] + crotonobetaine [extracellular] -> ADP [cytosol] + Phosphate [cytosol] + H+ [cytosol] + crotonobetaine [cytosol] | several | - | (1590_._174_._peg_._2553 or 1590_._174_._peg_._3111) and (1590_._174_._peg_._2553 or 1590_._174_._peg_._3111) and 1590_._174_._peg_._2552 | -
Dipeptide transport via ABC system (gly-pro-L) | H2O [cytosol] + ATP [cytosol] + gly-pro-L [extracellular] -> ADP [cytosol] + Phosphate [cytosol] + H+ [cytosol] + gly-pro-L [cytosol] | several | 3.A.1.5.- | 1590_._174_._peg_._2632 or 1590_._174_._peg_._2630 or 1590_._174_._peg_._2631 or (1590_._174_._peg_._1257 or 1590_._174_._peg_._1258 or 1590_._174_._peg_._1360 or 1590_._174_._peg_._1704 or 1590_._174_._peg_._1725 or 1590_._174_._peg_._2201 or 1590_._174_._peg_._2202 or 1590_._174_._peg_._2451 or 1590_._174_._peg_._2628 or 1590_._174_._peg_._760) | -
Gly-Leu ABC transporters | H2O [cytosol] + ATP [cytosol] + Gly-Leu [extracellular] -> ADP [cytosol] + Phosphate [cytosol] + H+ [cytosol] + Gly-Leu [cytosol] | several | 3.A.1.5.- | 1590_._174_._peg_._2632 or 1590_._174_._peg_._2630 or 1590_._174_._peg_._2631 or (1590_._174_._peg_._1257 or 1590_._174_._peg_._1258 or 1590_._174_._peg_._1360 or 1590_._174_._peg_._1704 or 1590_._174_._peg_._1725 or 1590_._174_._peg_._2201 or 1590_._174_._peg_._2202 or 1590_._174_._peg_._2451 or 1590_._174_._peg_._2628 or 1590_._174_._peg_._760) | -
Biotin ABC transporter | H2O [cytosol] + ATP [cytosol] + BIOT [extracellular] -> ADP [cytosol] + Phosphate [cytosol] + H+ [cytosol] + BIOT [cytosol] | several | - | 1590_._174_._peg_._2583 | -
ABC-type manganese permease complex | H2O [cytosol] + ATP [cytosol] + Mn2+ [extracellular] -> ADP [cytosol] + Phosphate [cytosol] + Mn2+ [cytosol] + H+ [cytosol] | several | 3.6.3.35, 3.A.1.15.-, 7.2.2.c | 1590_._174_._peg_._2823 and 1590_._174_._peg_._2824 and 1590_._174_._peg_._2825 | -
O2 transport via diffusion | O2 [extracellular] <-> O2 [cytosol] | several | - | - | -
Dipeptide transport via ABC system (gly-glu) | H2O [cytosol] + ATP [cytosol] + gly-glu-L [extracellular] -> ADP [cytosol] + Phosphate [cytosol] + H+ [cytosol] + gly-glu-L [cytosol] | several | - | 1590_._174_._peg_._2632 or 1590_._174_._peg_._2630 or 1590_._174_._peg_._2631 or (1590_._174_._peg_._1257 or 1590_._174_._peg_._1258 or 1590_._174_._peg_._1360 or 1590_._174_._peg_._1704 or 1590_._174_._peg_._1725 or 1590_._174_._peg_._2201 or 1590_._174_._peg_._2202 or 1590_._174_._peg_._2451 or 1590_._174_._peg_._2628 or 1590_._174_._peg_._760) | -
oligopeptide-transporting ATPase | H2O [cytosol] + ATP [cytosol] + Ala-Gln [extracellular] -> ADP [cytosol] + Phosphate [cytosol] + H+ [cytosol] + Ala-Gln [cytosol] | several | 3.6.3.23, 3.A.1.5.- | 1590_._174_._peg_._2632 or 1590_._174_._peg_._2630 or 1590_._174_._peg_._2631 or (1590_._174_._peg_._1257 or 1590_._174_._peg_._1258 or 1590_._174_._peg_._1360 or 1590_._174_._peg_._1704 or 1590_._174_._peg_._1725 or 1590_._174_._peg_._2201 or 1590_._174_._peg_._2202 or 1590_._174_._peg_._2451 or 1590_._174_._peg_._2628 or 1590_._174_._peg_._760) | -
Uracil permease | H+ [extracellular] + Uracil [extracellular] <-> H+ [cytosol] + Uracil [cytosol] | several | 2.A.40.-.- | 1590_._174_._peg_._175 or 1590_._174_._peg_._1046 | -
ATP phosphohydrolase (polar-amino-acid-importing) | H2O [cytosol] + ATP [cytosol] + L-Glutamine [extracellular] -> ADP [cytosol] + Phosphate [cytosol] + L-Glutamine [cytosol] + H+ [cytosol] | several | 3.6.3.21, 7.4.2.1 | 1590_._174_._peg_._186 | -
Dipeptide transport via ABC system (met-ala) | H2O [cytosol] + ATP [cytosol] + met-L-ala-L [extracellular] -> ADP [cytosol] + Phosphate [cytosol] + H+ [cytosol] + met-L-ala-L [cytosol] | several | 3.A.1.5.- | 1590_._174_._peg_._2632 or 1590_._174_._peg_._2630 or 1590_._174_._peg_._2631 or (1590_._174_._peg_._1257 or 1590_._174_._peg_._1258 or 1590_._174_._peg_._1360 or 1590_._174_._peg_._1704 or 1590_._174_._peg_._1725 or 1590_._174_._peg_._2201 or 1590_._174_._peg_._2202 or 1590_._174_._peg_._2451 or 1590_._174_._peg_._2628 or 1590_._174_._peg_._760) | -
Dipeptide transport via ABC system (gly-asn) | H2O [cytosol] + ATP [cytosol] + gly-asn-L [extracellular] -> ADP [cytosol] + Phosphate [cytosol] + H+ [cytosol] + gly-asn-L [cytosol] | several | 3.A.1.5.- | 1590_._174_._peg_._2632 or 1590_._174_._peg_._2630 or 1590_._174_._peg_._2631 or (1590_._174_._peg_._1257 or 1590_._174_._peg_._1258 or 1590_._174_._peg_._1360 or 1590_._174_._peg_._1704 or 1590_._174_._peg_._1725 or 1590_._174_._peg_._2201 or 1590_._174_._peg_._2202 or 1590_._174_._peg_._2451 or 1590_._174_._peg_._2628 or 1590_._174_._peg_._760) | -
Potassium uptake | K+ [extracellular] <-> K+ [cytosol] | several | 1.A.1.-.- | 1590_._174_._peg_._1500 | -
oligopeptide-transporting ATPase | H2O [cytosol] + ATP [cytosol] + Ala-His [extracellular] -> ADP [cytosol] + Phosphate [cytosol] + H+ [cytosol] + Ala-His [cytosol] | several | 3.6.3.23, 3.A.1.5.- | 1590_._174_._peg_._2632 or 1590_._174_._peg_._2630 or 1590_._174_._peg_._2631 or (1590_._174_._peg_._1257 or 1590_._174_._peg_._1258 or 1590_._174_._peg_._1360 or 1590_._174_._peg_._1704 or 1590_._174_._peg_._1725 or 1590_._174_._peg_._2201 or 1590_._174_._peg_._2202 or 1590_._174_._peg_._2451 or 1590_._174_._peg_._2628 or 1590_._174_._peg_._760) | -
thiamine transport via ABC system | H2O [cytosol] + ATP [cytosol] + Thiamin [extracellular] -> ADP [cytosol] + Phosphate [cytosol] + H+ [cytosol] + Thiamin [cytosol] | several | 7.6.2.p | 1590_._174_._peg_._1229 and 1590_._174_._peg_._1230 | -
CO2 transporter via diffusion | CO2 [extracellular] <-> CO2 [cytosol] | several | - | - | -
Pantothenate sodium symporter | PAN [extracellular] + Na+ [extracellular] -> PAN [cytosol] + Na+ [cytosol] | several | - | - | -
Menaquinone transport | Menaquinone 7 [extracellular] -> Menaquinone 7 [cytosol] | several | - | - | -
nonpolar-amino-acid-transporting ATPase | H2O [cytosol] + ATP [cytosol] + L-Valine [extracellular] -> ADP [cytosol] + Phosphate [cytosol] + H+ [cytosol] + L-Valine [cytosol] | several | 3.6.3.22 | - | -
sulfate transport in via proton symport | Sulfate [extracellular] + H+ [extracellular] -> Sulfate [cytosol] + H+ [cytosol] | several | 2.A.53.-.- | - | -
NADH dehydrogenase (demethylmenaquinone-8 & 2.8 protons) | NAD [cytosol] + 2.8 H+ [extracellular] + 2-Demethylmenaquinol 8 [cytosol] -> NADH [cytosol] + 3.8 H+ [cytosol] + 2-Demethylmenaquinone 8 [cytosol] | several | 1.6.5.3 | - | -
Heme transport via ABC system | H2O [cytosol] + ATP [cytosol] + Heme [extracellular] -> ADP [cytosol] + Phosphate [cytosol] + Heme [cytosol] + H+ [cytosol] | several | - | - | -
calcium transport in/out via proton antiporter | Ca2+ [extracellular] + H+ [cytosol] -> Ca2+ [cytosol] + H+ [extracellular] | several | 2.A.19.-.- | - | -
ATP-dependent permease AUS1 | Lanosterol [extracellular] -> Lanosterol [cytosol] | several | - | - | -
Octadecanoate transport via proton symport | H+ [extracellular] + ocdca [extracellular] -> H+ [cytosol] + ocdca [cytosol] | several | - | - | -
chlorideion transport out via diffusion | Cl- [extracellular] -> Cl- [cytosol] | several | - | - | -
nonpolar-amino-acid-transporting ATPase | H2O [cytosol] + ATP [cytosol] + L-Isoleucine [extracellular] -> ADP [cytosol] + Phosphate [cytosol] + H+ [cytosol] + L-Isoleucine [cytosol] | several | 3.6.3.22 | - | -
spermidine transport via ABC system | H2O [cytosol] + ATP [cytosol] + Spermidine [extracellular] -> ADP [cytosol] + Phosphate [cytosol] + H+ [cytosol] + Spermidine [cytosol] | several | 3.6.3.31 | - | -
NMN permease | Nicotinamide ribonucleotide [extracellular] -> Nicotinamide ribonucleotide [cytosol] | several | - | - | -
folate transport via proton simport | H+ [extracellular] + Folate [extracellular] -> H+ [cytosol] + Folate [cytosol] | several | - | - | -
Copper transport via ABC system | H2O [cytosol] + ATP [cytosol] + Cu2+ [extracellular] -> ADP [cytosol] + Phosphate [cytosol] + Cu2+ [cytosol] + H+ [cytosol] | several | - | 1590_._174_._peg_._183 or 1590_._174_._peg_._1953 or 1590_._174_._peg_._2936 or 1590_._174_._peg_._3170 | -
Copper-transporting ATPase | H2O [cytosol] + ATP [cytosol] + Cu2+ [cytosol] -> ADP [cytosol] + Phosphate [cytosol] + Cu2+ [extracellular] + H+ [cytosol] | several | 3.6.3.-, 3.6.3.4, 3.A.3.-.- | 1590_._174_._peg_._183 or 1590_._174_._peg_._1953 or 1590_._174_._peg_._2936 or 1590_._174_._peg_._3170 | -
Mg2+-importing ATPase | H2O [cytosol] + ATP [cytosol] + Mg [extracellular] -> ADP [cytosol] + Phosphate [cytosol] + H+ [cytosol] + Mg [cytosol] | several | 3.6.3.2, 7.2.2.m | - | -
magnesium transport in/out via permease (no H+) | Mg [cytosol] <-> Mg [extracellular] | several | 1.A.35.-.- | 1590_._174_._peg_._2974 | -

Subsystem: Transport